One subsystem of new_model_v3 (LewisLabUCSD/celegans_reconciliation), a genome-scale metabolic model of an organism or community that the file does not name: 29 reactions and 20 genes.

1. (R)-Mevalonate:NADP+ oxidoreductase (CoA acylating)
   2 H+ + 2 Nicotinamide adenine dinucleotide phosphate - reduced + Hydroxymethylglutaryl-CoA <-> 2 Nicotinamide adenine dinucleotide phosphate + Coenzyme A + (R)-mevalonate  (cytosol)
   Genes: F08F8.2

2. ATP:(R)-mevalonate 5-phosphotransferase
   ATP + (R)-mevalonate -> ADP + H+ + (R)-5-Phosphomevalonate  (cytosol)
   Genes: Y42G9A.4

3. ATP:(R)-5-phosphomevalonate phosphotransferase
   ATP + (R)-5-Phosphomevalonate -> ADP + (R)-5-Diphosphomevalonate  (cytosol)
   Genes: F32D8.13

4. ATP:(R)-5-diphosphomevalonate carboxy-lyase
   ATP + (R)-5-Diphosphomevalonate -> ADP + Phosphate + CO2 + Isopentenyl diphosphate  (cytosol)
   Genes: Y48B6A.13

5. Isopentenyl-diphosphate delta3-delta2-isomerase
   Isopentenyl diphosphate <-> Dimethylallyl diphosphate  (cytosol)
   Genes: K06H7.9

6. Dimethylallyl-diphosphate:isopentenyl-diphosphate dimethylallyltranstransferase
   Isopentenyl diphosphate + Dimethylallyl diphosphate -> Diphosphate + Geranyl diphosphate  (cytosol)
   Genes: R06C1.2

7. Geranyl-diphosphate:isopentenyl-diphosphate geranyltrans-transferase
   Isopentenyl diphosphate + Geranyl diphosphate -> Diphosphate + Farnesyl diphosphate  (cytosol)
   Genes: R06C1.2

8. (2E,6E)-farnesyl-diphosphate:isopentenyl-diphosphate farnesyltranstransferase (adding 7 isopentenyl units)
   6 Isopentenyl diphosphate + Farnesyl diphosphate -> 6 Diphosphate + all-trans-Nonaprenyl diphosphate  (cytosol)
   Genes: C24A11.9

9. (2E,6E)-farnesyl-diphosphate:isopentenyl-diphosphate cistransferase (adding 10-55 isopentenyl units)
   19 Isopentenyl diphosphate + Farnesyl diphosphate -> 19 Diphosphate + Dehydrodolichol diphosphate, n=18  (cytosol)
   Genes: T01G1.4

10. geranylgeranyl diphosphate synthase
   Isopentenyl diphosphate + Farnesyl diphosphate -> Diphosphate + trans,trans,cis-Geranylgeranyl diphosphate  (cytosol)
   Genes: C24A11.9 or R06C1.2

11. geranylgeranyltransferase
   trans,trans,cis-Geranylgeranyl diphosphate + Protein-cysteine <-> Diphosphate + S-geranylgeranyl protein  (cytosol)
   Genes: Y48E1B.3 or (M57.2 and B0280.1)

12. prenyl protein peptidase; Ste24 endopeptidase (acting on geranyl-geranyl moiety)
   H2O + S-geranylgeranyl protein -> Peptide + Protein C-terminal S-geranylgeranyl-L-cysteine  (cytosol)
   Genes: C04F12.10 or F48F5.5

13. Protein C-terminal S-farnesyl-L-cysteine methyl ester demand
   Peptide + Protein C-terminal S-farnesyl-L-cysteine methyl ester -> Protein-cysteine  (cytosol)
   Genes: NA

14. farnesyl-diphosphate:protein-cysteine farnesyltransferase
   Farnesyl diphosphate + Protein-cysteine -> Diphosphate + S-Farnesyl protein  (cytosol)
   Genes: F23B12.6 and R02D3.5

15. prenyl protein peptidase; Ste24 endopeptidase (acting on farnesyl moiety)
   H2O + S-Farnesyl protein -> Protein C-terminal S-farnesyl-L-cysteine + Peptide  (cytosol)
   Genes: C04F12.10 or F48F5.5

16. Protein C-terminal S-geranylgeranyl-L-cysteine methyl ester demand
   Peptide + Protein C-terminal S-geranylgeranyl-L-cysteine methyl ester -> Protein-cysteine  (cytosol)
   Genes: NA

17. Protein C-terminal S-farnesyl-L-cysteine  demand
   Protein C-terminal S-farnesyl-L-cysteine + Peptide -> Protein-cysteine  (cytosol)
   Genes: NA

18. Protein C-terminal S-geranylgeranyl-L-cysteine  demand
   Peptide + Protein C-terminal S-geranylgeranyl-L-cysteine -> Protein-cysteine  (cytosol)
   Genes: NA

19. S-Adenosyl-L-methionine:protein-C-terminal-S-farnesyl-L-cysteine O-methyltransferase
   S-Adenosyl-L-methionine + Protein C-terminal S-farnesyl-L-cysteine -> H+ + S-Adenosyl-L-homocysteine + Protein C-terminal S-farnesyl-L-cysteine methyl ester  (cytosol)
   Genes: F21F3.3 or M01E11.1

20. S-Farnesyl demand
   S-Farnesyl protein -> Protein-cysteine  (cytosol)
   Genes: NA

21. S-Adenosyl-L-methionine:protein-C-terminal-S-geranylgeranyl-L-cysteine O-methyltransferase
   S-Adenosyl-L-methionine + Protein C-terminal S-geranylgeranyl-L-cysteine -> H+ + S-Adenosyl-L-homocysteine + Protein C-terminal S-geranylgeranyl-L-cysteine methyl ester  (cytosol)
   Genes: F21F3.3 or M01E11.1

22. S-geranylgeranyl demand
   S-geranylgeranyl protein -> Protein-cysteine  (cytosol)
   Genes: NA

23. hexaprenyl-diphosphate synthase                        [(2E,6E)-farnesyl-diphosphate specific], EC 2.5.1.83
   3 Isopentenyl diphosphate + Farnesyl diphosphate -> 3 Diphosphate + all-trans-hexaprenyl diphosphate  (cytosol)
   Genes: C24A11.9
   Note: proteins: C24A11.9

24. geranylgeranyl-diphosphate synthase, EC 2.5.1.29
   Isopentenyl diphosphate + Farnesyl diphosphate <-> Diphosphate + all-trans-geranyl-geranyl diphosphate  (cytosol)
   Genes: C24A11.9
   Note: proteins: C24A11.9

25. di-trans,poly-cis-polyprenyl diphosphate synthase                        [(2E,6E)-farnesyl diphosphate specific], EC 2.5.1.87
   13 Isopentenyl diphosphate + Farnesyl diphosphate -> 13 Diphosphate + di-trans, poly-cis-polyprenyl diphosphate (C80)  (cytosol)
   Genes: T01G1.4
   Note: proteins: T01G1.4

26. RXN_9970_c
   H2O + di-trans, poly-cis-polyprenyl diphosphate (C80) -> Diphosphate + di-trans, poly-cis-polyprenol (C80)  (cytosol)

27. RXN_9971_c
   H+ + Nicotinamide adenine dinucleotide phosphate - reduced + di-trans, poly-cis-polyprenol (C80) -> Nicotinamide adenine dinucleotide phosphate + Dolichol  (cytosol)

28. Propionyl-CoA carboxylase, EC 6.4.1.3
   ATP + Bicarbonate + Propanoyl-CoA -> ADP + 2 H+ + Phosphate + (S)-methylmalonyl-CoA  (cytosol)
   Genes: F52E4.1 and F27D9.5
   Note: proteins: MONOMER909-862, F27D9.5

29. di-trans,poly-cis-polyprenyl diphosphate synthase                        [(2E,6E)-farnesyl diphosphate specific], EC 2.5.1.87
   13 Isopentenyl diphosphate + Farnesyl diphosphate -> 13 Diphosphate + di-trans, poly-cis-polyprenyl diphosphate (C80)  (nucleus)
   Genes: T01G1.4
   Note: proteins: T01G1.4

Subsystem: Terpenoid backbone biosynthesis